Oxidoreduction of electron transfer metabolites in an organism or community that the file does not name
Subsystem of SRR9205936.asm1 (Gibbons-Lab/2021_microbiome_course_data), a genome-scale metabolic model of an organism or community that the file does not name. It holds 3 reactions and 4 genes.
The model file names no subsystems; reactions are grouped by the subsystem or pathway that their identifiers have in BiGG, VMH, KEGG or MetaCyc, so a group may be only a fragment of its pathway.

1. FNRR3
   Oxidized ferredoxin + Hydrogen -> Reduced ferredoxin + 2 H+  (cytosol)
   Genes: k141_22_24 or k141_9_95

2. NADH dehydrogenase (ubiquinone-8 & 3.5 protons), EC 1.6.5.3
   4.5 H+ [cytosol] + NADH [cytosol] + Ubiquinone-8 [cytosol] -> 3.5 H+ [extracellular space] + NAD+ [cytosol] + Ubiquinol-8 [cytosol]
   Genes: k141_9_94 and k141_9_95 and k141_9_96
   MetaNetX MNXR101873

3. Succinyl-coA reductase (NADPH), EC 1.2.1.76
   H+ + NADPH + Succinyl-CoA <-> CoA + NADP+ + Succinic semialdehyde  (cytosol)
   Rhea 26450, 26451; KEGG R09280; MetaNetX MNXR104542